Organism: Rattus norvegicus
Category: Metabolite Pathway / Metabolic
Propagated by homology from SMP0019554

Reactions among these elements
1. Dihydroxyacetone phosphate + NADH => Glycerol 3-phosphate + NAD; enzyme: Glycerol-3-phosphate dehydrogenase [NAD(+)], cytoplasmic
2. Docosanoyl-CoA + Glycerol 3-phosphate => Coenzyme A + LysoPA(22:0/0:0); enzyme: Glycerol-3-phosphate acyltransferase (Gpat2)
3. LysoPA(22:0/0:0) + Stearoyl-CoA => Coenzyme A + PA(22:0/18:0); enzyme: 1-Acyl-sn-glycerol-3-phosphate acyltransferase
4. PA(22:0/18:0) + Water => DG(22:0/18:0/0:0) + Phosphate; enzyme: Phosphatidate phosphatase
5. DG(22:0/18:0/0:0) + Linoleoyl-CoA => TG(22:0/18:0/18:2(9Z,12Z)) + Coenzyme A; enzyme: Diacylglycerol O-acyltransferase

Proteins
Glycerol-3-phosphate dehydrogenase [NAD(+)], cytoplasmic (Gpd1, Q5I0F4)

Metabolites
Coenzyme A; DG(22:0/18:0/0:0); Dihydroxyacetone phosphate; Docosanoyl-CoA; Glycerol 3-phosphate; Hydrogen Ion; Linoleoyl-CoA; LysoPA(22:0/0:0); NAD; NADH; PA(22:0/18:0); Phosphate; Stearoyl-CoA; TG(22:0/18:0/18:2(9Z,12Z)); Water

Description
A triglyceride (TG, triacylglycerol, TAG, or triacylglyceride) is an ester derived from glycerol and three fatty acids. Triglycerides are the main constituents of body fat in humans and other animals, as well as vegetable fat. They are also present in the blood to enable the bidirectional transference of adipose fat and blood glucose from the liver, and are a major component of human skin oils. (Wikipedia) De novo biosynthesis of triglycerides is also known as the phosphatidic acid pathway, and it is mainly associated with the liver and adipose tissue. All membrane-localized enzymes are coloured dark green in the image. First, dihydroxyacetone phosphate (or glycerone phosphate) from glycolysis is used by the cytosolic enzyme glycerol-3-phosphate dehydrogenase [NAD(+)] to synthesize sn-glycerol 3-phosphate. Second, the mitochondrial outer membrane enzyme glycerol-3-phosphate acyltransferase esterifies an acyl-group to the sn-1 position of sn-glycerol 3-phosphate to form 1-acyl-sn-glycerol 3-phosphate (lysophosphatidic acid or LPA). The next three steps are localized to the endoplasmic reticulum membrane. The enzyme 1-acyl-sn-glycerol-3-phosphate acyltransferase converts LPA into phosphatidic acid (1,2-diacyl-sn-glycerol 3-phosphate) by esterifying an acyl-group to the sn-2 position of the glycerol backbone. Next, magnesium-dependent phosphatidate phosphatase catalyzes the conversion of phosphatidic acid into diacylglycerol. Last, the enzyme diacylglycerol O-acyltransferase synthesizes triacylglycerol from diacylglycerol and a fatty acyl-CoA.

References
PMID 15057822, PMID 22673903

Pathway: De Novo Triacylglycerol Biosynthesis TG(22:0/18:0/18:2(9Z,12Z)) (SMP0169417, PW171086)